One subsystem of AGORA2 Staphylococcus aureus subsp aureus CIG1835, a genome-scale metabolic model of Staphylococcus aureus subsp aureus CIG1835, version 2.01: 4 reactions and 4 genes.

1. Adenine Phosphoribosyltransferase, EC 2.4.2.7, 2.4.2.8
   Adenine + 5-Phospho-alpha-D-ribose 1-diphosphate → AMP + Diphosphate  (cytosol)
   Genes: DH60_RS13760

2. Guanine Phosphoribosyltransferase, EC 2.4.2.22, 2.4.2.7, 2.4.2.8
   Guanine + 5-Phospho-alpha-D-ribose 1-diphosphate → GMP + Diphosphate  (cytosol)
   Genes: DH60_RS15035

3. Hypoxanthine Phosphoribosyltransferase (Hypoxanthine), EC 2.4.2.8
   Hypoxanthine + 5-Phospho-alpha-D-ribose 1-diphosphate → IMP + Diphosphate  (cytosol)
   Genes: DH60_RS15035

4. uracil phosphoribosyltransferase, EC 2.4.2.9
   5-Phospho-alpha-D-ribose 1-diphosphate + uracil → Diphosphate + UMP  (cytosol)
   Genes: DH60_RS10450 and (DH60_RS10450 or DH60_RS16370)

Subsystem: Nucleotide salvage pathway